A KEGG organism pathway
Organism: Clavibacter michiganensis subsp. michiganensis (Prokaryotes > Bacteria > Actinomycetota > Clavibacter) (part 2 of 6)
Projected from a reference pathway through KEGG orthologs, so not all of it need apply to this organism.

## Reaction sequence 13
* Alternative to steps 2-3: 2-Methylcitrate <=> (Z)-But-2-ene-1,2,3-tricarboxylate. 2-Methylcitrate <=> (Z)-But-2-ene-1,2,3-tricarboxylate + H2O (R04424, EC 4.2.1.79). Catalysed by 2-methylcitrate dehydratase: prpD (CMM_2380).
Step 4: (Z)-But-2-ene-1,2,3-tricarboxylate <=> (2S,3R)-3-Hydroxybutane-1,2,3-tricarboxylate. (2S,3R)-3-Hydroxybutane-1,2,3-tricarboxylate <=> (Z)-But-2-ene-1,2,3-tricarboxylate + H2O (R04425, EC 4.2.1.99). Catalysed by aconitate hydratase A / 2-methylisocitrate dehydratase: acnA.
Step 5: (2S,3R)-3-Hydroxybutane-1,2,3-tricarboxylate <=> Succinate. (2S,3R)-3-Hydroxybutane-1,2,3-tricarboxylate <=> Pyruvate + Succinate (R00409, EC 4.1.3.30). Catalysed by methylisocitrate lyase: prpB (CMM_2379).
Step 6: Succinate <=> Fumarate. Reaction R02164 (CMM_0970, sdhB, sdhC, sdhD), as in step 8 of reaction sequence 2.
Step 7: Fumarate <=> (S)-Malate. Reaction R01082 (fumC), as in step 9 of reaction sequence 2.
Step 8: (S)-Malate <=> Oxaloacetate. Reaction R00361 (mqoA), as in step 10 of reaction sequence 2.

## Reaction sequence 14
Step 1: UDP <=> dUDP. Reaction R02018 (nrdA, nrdB), as in step 7 of reaction sequence 11.
Step 2: dUDP <=> dUTP. Reaction R02331 (ndkA), as in step 8 of reaction sequence 11.
Step 3: dUTP <=> dUMP. dUTP + H2O <=> dUMP + Diphosphate (R02100, EC 3.6.1.23). Catalysed by dUTP diphosphatase: dutA (CMM_1656).
Step 4: dUMP <=> dTMP. 5,10-Methylenetetrahydrofolate + dUMP + NADPH + H+ <=> Tetrahydrofolate + dTMP + NADP+ (R06613, EC 2.1.1.148). Catalysed by thymidylate synthase (FAD): thyX (CMM_2037).
Step 5: dTMP <=> dTDP. ATP + dTMP <=> ADP + dTDP (R02094, EC 2.7.4.9). Catalysed by dTMP kinase: tmkA (CMM_0928).
Step 6: dTDP <=> dTTP. ATP + dTDP <=> ADP + dTTP (R02093, EC 2.7.4.6). Catalysed by nucleoside-diphosphate kinase: ndkA.

## Reaction sequence 15
Step 1: Ammonia <=> L-Glutamine. ATP + L-Glutamate + Ammonia <=> ADP + Orthophosphate + L-Glutamine (R00253, EC 6.3.1.2). Catalysed by glutamine synthetase: glnA2 (CMM_1634), glnA1 (CMM_1636).
Step 2: L-Glutamine <=> Carbamoyl phosphate. 2 ATP + L-Glutamine + HCO3- + H2O <=> 2 ADP + Orthophosphate + L-Glutamate + Carbamoyl phosphate (R00575, EC 6.3.5.5). Catalysed by carbamoyl-phosphate synthase large subunit: carB (CMM_1782); carbamoyl-phosphate synthase small subunit: carA (CMM_1783).
Step 3: Carbamoyl phosphate <=> L-Citrulline. Carbamoyl phosphate + L-Ornithine <=> Orthophosphate + L-Citrulline (R01398, EC 2.1.3.3). Catalysed by ornithine carbamoyltransferase: argF (CMM_1997).
Step 4: L-Citrulline <=> N-(L-Arginino)succinate. ATP + L-Citrulline + L-Aspartate <=> AMP + Diphosphate + N-(L-Arginino)succinate (R01954, EC 6.3.4.5). Catalysed by argininosuccinate synthase: argG (CMM_1996).
Step 5: N-(L-Arginino)succinate <=> L-Arginine. N-(L-Arginino)succinate <=> Fumarate + L-Arginine (R01086, EC 4.3.2.1). Catalysed by argininosuccinate lyase: argH (CMM_1995).
Step 6: L-Arginine <=> CO2 + Ammonia. L-Arginine + 2 H2O <=> L-Ornithine + CO2 + 2 Ammonia (R13308, EC 3.5.3.27). Catalysed by arginine dihydrolase: CMM_0629.

## Reaction sequence 16
Step 1: L-Glutamate <=> N-Acetyl-L-glutamate. Acetyl-CoA + L-Glutamate <=> CoA + N-Acetyl-L-glutamate (R00259, EC 2.3.1.1). Catalysed by amino-acid N-acetyltransferase: CMM_2763; glutamate N-acetyltransferase / amino-acid N-acetyltransferase: argJ (CMM_2000); N-acetylglutamate synthase: CMM_0323.
Step 2: N-Acetyl-L-glutamate <=> N-Acetyl-L-glutamate 5-phosphate. ATP + N-Acetyl-L-glutamate <=> ADP + N-Acetyl-L-glutamate 5-phosphate (R02649, EC 2.7.2.8). Catalysed by acetylglutamate kinase: argB (CMM_1999).
Step 3: N-Acetyl-L-glutamate 5-phosphate <=> N-Acetyl-L-glutamate 5-semialdehyde. N-Acetyl-L-glutamate 5-semialdehyde + Orthophosphate + NADP+ <=> N-Acetyl-L-glutamate 5-phosphate + NADPH + H+ (R03443, EC 1.2.1.38). Catalysed by N-acetyl-gamma-glutamyl-phosphate reductase: argC (CMM_2001).
Step 4: N-Acetyl-L-glutamate 5-semialdehyde <=> N-Acetylornithine. N-Acetylornithine + 2-Oxoglutarate <=> N-Acetyl-L-glutamate 5-semialdehyde + L-Glutamate (R02283, EC 2.6.1.11). Catalysed by acetylornithine/N-succinyldiaminopimelate aminotransferase: argD.
Step 5: N-Acetylornithine <=> L-Ornithine. N-Acetylornithine + L-Glutamate <=> L-Ornithine + N-Acetyl-L-glutamate (R02282, EC 2.3.1.35). Catalysed by glutamate N-acetyltransferase / amino-acid N-acetyltransferase: argJ.

## Reaction sequence 17
Step 1: IMP <=> Xanthosine 5'-phosphate. IMP + NAD+ + H2O <=> Xanthosine 5'-phosphate + NADH + H+ (R01130, EC 1.1.1.205). Catalysed by IMP dehydrogenase: guaB1 (CMM_2559), guaB2 (CMM_2561).
Step 2: Xanthosine 5'-phosphate <=> GMP. ATP + Xanthosine 5'-phosphate + Ammonia <=> AMP + Diphosphate + GMP (R01230, EC 6.3.5.2). Catalysed by GMP synthase (glutamine-hydrolysing): guaA (CMM_2554). Alternatively: ATP + Xanthosine 5'-phosphate + L-Glutamine + H2O <=> AMP + Diphosphate + GMP + L-Glutamate (R01231, EC 6.3.5.2). Catalysed by GMP synthase (glutamine-hydrolysing): guaA.
Step 3: GMP <=> GDP. ATP + GMP <=> ADP + GDP (R00332, EC 2.7.4.8). Catalysed by guanylate kinase: gmkA (CMM_1780).
Step 4: GDP <=> GTP. ATP + GDP <=> ADP + GTP (R00330, EC 2.7.4.6). Catalysed by nucleoside-diphosphate kinase: ndkA.

## Reaction sequence 18
Step 1: UMP <=> UDP. ATP + UMP <=> ADP + UDP (R00158, EC 2.7.4.22). Catalysed by uridylate kinase: pyrH (CMM_1385).
Step 2: UDP <=> UTP. ATP + UDP <=> ADP + UTP (R00156, EC 2.7.4.6). Catalysed by nucleoside-diphosphate kinase: ndkA.
Step 3: UTP <=> CTP. ATP + UTP + Ammonia <=> ADP + Orthophosphate + CTP (R00571, EC 6.3.4.2). Catalysed by CTP synthase: pyrG (CMM_1983). Alternatively: ATP + UTP + L-Glutamine + H2O <=> ADP + Orthophosphate + CTP + L-Glutamate (R00573, EC 6.3.4.2). Catalysed by CTP synthase: pyrG.
Step 4: CTP <=> CDP. ATP + CDP <=> ADP + CTP (R00570, EC 2.7.4.6). Catalysed by nucleoside-diphosphate kinase: ndkA.

## Reaction sequence 19
Step 1: L-Valine <=> 3-Methyl-2-oxobutanoic acid. Reaction R01214 (ilvE), as in step 5 of reaction sequence 3.
Step 2: 3-Methyl-2-oxobutanoic acid <=> 2-Dehydropantoate. 5,10-Methylenetetrahydrofolate + 3-Methyl-2-oxobutanoic acid + H2O <=> Tetrahydrofolate + 2-Dehydropantoate (R01226, EC 2.1.2.11). Catalysed by 3-methyl-2-oxobutanoate hydroxymethyltransferase: panB (CMM_1633).
Step 3: 2-Dehydropantoate <=> (R)-Pantoate. (R)-Pantoate + NADP+ <=> 2-Dehydropantoate + NADPH + H+ (R02472, EC 1.1.1.169). Catalysed by 2-dehydropantoate 2-reductase: panE (CMM_0370), apbA (CMM_2145).
Step 4: New starting compound: L-Aspartate <=> beta-Alanine. L-Aspartate <=> beta-Alanine + CO2 (R00489, EC 4.1.1.11). Catalysed by aspartate 1-decarboxylase: panD (CMM_0532).
Step 5: (R)-Pantoate + beta-Alanine <=> Pantothenate. ATP + (R)-Pantoate + beta-Alanine <=> AMP + Diphosphate + Pantothenate (R02473, EC 6.3.2.1). Catalysed by pantoate--beta-alanine ligase: panC (CMM_0853).

## Reaction sequence 20
Step 1: Pantothenate <=> D-4'-Phosphopantothenate. ATP + Pantothenate <=> ADP + D-4'-Phosphopantothenate (R03018, EC 2.7.1.33). Catalysed by type I pantothenate kinase: coaA (CMM_2577).
Step 2: D-4'-Phosphopantothenate <=> (R)-4'-Phosphopantothenoyl-L-cysteine. CTP + D-4'-Phosphopantothenate + L-Cysteine <=> CMP + Diphosphate + (R)-4'-Phosphopantothenoyl-L-cysteine (R04231, EC 6.3.2.5). Catalysed by phosphopantothenoylcysteine decarboxylase / phosphopantothenate---cysteine ligase: dfpA (CMM_1778).
Step 3: (R)-4'-Phosphopantothenoyl-L-cysteine <=> Pantetheine 4'-phosphate. (R)-4'-Phosphopantothenoyl-L-cysteine <=> Pantetheine 4'-phosphate + CO2 (R03269, EC 4.1.1.36). Catalysed by phosphopantothenoylcysteine decarboxylase / phosphopantothenate---cysteine ligase: dfpA.
Step 4: Pantetheine 4'-phosphate <=> Dephospho-CoA. ATP + Pantetheine 4'-phosphate <=> Diphosphate + Dephospho-CoA (R03035, EC 2.7.7.3). Catalysed by pantetheine-phosphate adenylyltransferase: coaD (CMM_1355).
Step 5: Dephospho-CoA <=> CoA. ATP + Dephospho-CoA <=> ADP + CoA (R00130, EC 2.7.1.24). Catalysed by dephospho-CoA kinase: coaE (CMM_1751).

## Reaction sequence 21
Step 1: L-Methionine <=> S-Adenosyl-L-methionine. Orthophosphate + Diphosphate + S-Adenosyl-L-methionine <=> ATP + L-Methionine + H2O (R00177, EC 2.5.1.6). Catalysed by S-adenosylmethionine synthetase: metK (CMM_1777).
Step 2: S-Adenosyl-L-methionine <=> S-Adenosyl-L-homocysteine. S-Adenosyl-L-methionine + DNA cytosine <=> S-Adenosyl-L-homocysteine + 5-Methylcytosine in DNA (R04858, EC 2.1.1.37). Catalysed by DNA (cytosine-5)-methyltransferase 1: CMM_0574.
Step 3: S-Adenosyl-L-homocysteine <=> L-Homocysteine. S-Adenosyl-L-homocysteine + H2O <=> Adenosine + L-Homocysteine (R00192, EC 3.13.2.1). Catalysed by adenosylhomocysteinase: ahcY (CMM_1038).
Step 4: L-Serine + L-Homocysteine <=> L-Cystathionine. L-Serine + L-Homocysteine <=> L-Cystathionine + H2O (R01290, EC 4.2.1.22). Catalysed by cystathionine beta-synthase: cysB (CMM_0872).

## Reaction sequence 22
Step 1: IMP <=> N6-(1,2-Dicarboxyethyl)-AMP. GTP + IMP + L-Aspartate <=> GDP + Orthophosphate + N6-(1,2-Dicarboxyethyl)-AMP (R01135, EC 6.3.4.4). Catalysed by adenylosuccinate synthase: purA (CMM_0689).
Step 2: N6-(1,2-Dicarboxyethyl)-AMP <=> AMP. N6-(1,2-Dicarboxyethyl)-AMP <=> Fumarate + AMP (R01083, EC 4.3.2.2). Catalysed by adenylosuccinate lyase: purB.
Step 3: AMP <=> ADP. ATP + AMP <=> 2 ADP (R00127, EC 2.7.4.3). Catalysed by adenylate kinase: adkA (CMM_2597).
Step 4: ADP <=> ATP. ATP + NDP <=> ADP + Nucleoside triphosphate (R00331, EC 2.7.4.6). Catalysed by nucleoside-diphosphate kinase: ndkA.

## Reaction sequence 23
Step 1: D-Ribulose 5-phosphate + Formaldehyde <=> D-arabino-Hex-3-ulose 6-phosphate (R05338, EC 4.1.2.43). Catalysed by 3-hexulose-6-phosphate synthase: sgaH (CMM_1123).
Step 2: D-arabino-Hex-3-ulose 6-phosphate <=> D-Fructose 6-phosphate (R05339, EC 5.3.1.27). Catalysed by 6-phospho-3-hexuloisomerase: CMM_1124.
Step 3: D-Fructose 6-phosphate <=> D-Fructose 1,6-bisphosphate. Reaction R00756 (pfkA), as in step 3 of reaction sequence 5.
Step 4: D-Fructose 1,6-bisphosphate <=> D-Glyceraldehyde 3-phosphate. Reaction R01068 (fbaA), as in step 4 of reaction sequence 5.

## Reaction sequence 24
Step 1: alpha-D-Glucose <=> alpha-D-Glucose 6-phosphate. Reaction R01786 (CMM_2137, glkA), as in step 1 of reaction sequence 5. Alternatively: Reaction R02189 (ppgK1, ppgK2), as in step 1 of reaction sequence 5.
Step 2: alpha-D-Glucose 6-phosphate <=> D-Glucose 1-phosphate. D-Glucose 1-phosphate <=> alpha-D-Glucose 6-phosphate (R00959, EC 5.4.2.2). Catalysed by phosphoglucomutase: pgmA (CMM_0513).
Step 3: D-Glucose 1-phosphate <=> UDP-glucose. UTP + D-Glucose 1-phosphate <=> Diphosphate + UDP-glucose (R00289, EC 2.7.7.9). Catalysed by UTP--glucose-1-phosphate uridylyltransferase: galU (CMM_2446).

## Reaction sequence 25
Step 1: Choline <=> Betaine aldehyde. Choline + Oxygen <=> Betaine aldehyde + Hydrogen peroxide (R01022, EC 1.1.3.17). Catalysed by choline oxidase: CMM_1950.
Step 2: Betaine aldehyde <=> Betaine. Betaine aldehyde + NAD+ + H2O <=> Betaine + NADH + 2 H+ (R02565, EC 1.2.1.8). Catalysed by betaine-aldehyde dehydrogenase: CMM_1951. Alternatively: Betaine aldehyde + NADP+ + H2O <=> Betaine + NADPH + 2 H+ (R02566, EC 1.2.1.8). Catalysed by betaine-aldehyde dehydrogenase: CMM_1951. Alternatively: Betaine aldehyde + Oxygen + H2O <=> Betaine + Hydrogen peroxide (R08211, EC 1.1.3.17). Catalysed by choline oxidase: CMM_1950.

## Reaction sequence 26
Step 1: Glycine + Lipoylprotein <=> [Protein]-S8-aminomethyldihydrolipoyllysine + CO2 (R03425, EC 1.4.4.2). Catalysed by glycine cleavage system P protein (glycine dehydrogenase): gcvP (CMM_2195).
Step 2: [Protein]-S8-aminomethyldihydrolipoyllysine + Tetrahydrofolate <=> Dihydrolipoylprotein + 5,10-Methylenetetrahydrofolate + Ammonia (R04125, EC 2.1.2.10). Catalysed by glycine cleavage system T protein (aminomethyltransferase): gcvT (CMM_2197).
Step 3: Dihydrolipoylprotein <=> Lipoylprotein. Dihydrolipoylprotein + NAD+ <=> Lipoylprotein + NADH + H+ (R03815, EC 1.8.1.4). Catalysed by dihydrolipoyl dehydrogenase: lpdB.
Step 4: From the substrate of step 2: Glycine + Tetrahydrofolate <=> Ammonia + 5,10-Methylenetetrahydrofolate. Glycine + Tetrahydrofolate + NAD+ <=> 5,10-Methylenetetrahydrofolate + Ammonia + CO2 + NADH + H+ (R01221, EC 1.4.1.27). Catalysed by glycine cleavage system P protein (glycine dehydrogenase): gcvP; dihydrolipoyl dehydrogenase: lpdB; glycine cleavage system T protein (aminomethyltransferase): gcvT; glycine cleavage system H protein: gcvH (CMM_2196).

## Reaction sequence 27
Step 1: D-Galactose <=> alpha-D-Galactose (R10619, EC 5.1.3.3). Catalysed by aldose 1-epimerase: CMM_0609, CMM_2516.
Step 2: alpha-D-Galactose <=> alpha-D-Galactose 1-phosphate. ATP + alpha-D-Galactose <=> ADP + alpha-D-Galactose 1-phosphate (R01092, EC 2.7.1.6). Catalysed by galactokinase: galK (CMM_2519).
Step 3: alpha-D-Galactose 1-phosphate + UDP-glucose <=> UDP-alpha-D-galactose + D-Glucose 1-phosphate. UDP-glucose + alpha-D-Galactose 1-phosphate <=> D-Glucose 1-phosphate + UDP-alpha-D-galactose (R00955, EC 2.7.7.12). Catalysed by UDPglucose--hexose-1-phosphate uridylyltransferase: galT (CMM_2518).
Step 4: UDP-alpha-D-galactose <=> UDP-glucose. UDP-glucose <=> UDP-alpha-D-galactose (R00291, EC 5.1.3.2). Catalysed by UDP-glucose 4-epimerase: wcqD (CMM_1014), galE1 (CMM_1028), CMM_1268.

## Reaction sequence 28
Step 1: 3-Methyl-2-oxobutanoic acid + Acetyl-CoA <=> alpha-Isopropylmalate. alpha-Isopropylmalate + CoA <=> Acetyl-CoA + 3-Methyl-2-oxobutanoic acid + H2O (R01213, EC 2.3.3.13). Catalysed by 2-isopropylmalate synthase: leuA (CMM_1576).
Step 2: alpha-Isopropylmalate => (2R,3S)-3-Isopropylmalate. alpha-Isopropylmalate <=> 2-Isopropylmaleate + H2O (R03968, EC 4.2.1.33). Catalysed by 3-isopropylmalate/(R)-2-methylmalate dehydratase large subunit: leuC (CMM_1341); 3-isopropylmalate/(R)-2-methylmalate dehydratase small subunit: leuD (CMM_1342). Then: (2R,3S)-3-Isopropylmalate <=> 2-Isopropylmaleate + H2O (R04001, EC 4.2.1.33). Catalysed by 3-isopropylmalate/(R)-2-methylmalate dehydratase large subunit: leuC; 3-isopropylmalate/(R)-2-methylmalate dehydratase small subunit: leuD.
Step 3: (2R,3S)-3-Isopropylmalate <=> 4-Methyl-2-oxopentanoate. (2R,3S)-3-Isopropylmalate + NAD+ <=> (2S)-2-Isopropyl-3-oxosuccinate + NADH + H+ (R04426, EC 1.1.1.85). Catalysed by 3-isopropylmalate dehydrogenase: leuB (CMM_1104). Then: 4-Methyl-2-oxopentanoate + CO2 <=> (2S)-2-Isopropyl-3-oxosuccinate (R01652). Non-enzymatic.

## Reaction sequence 29
Step 1: D-Glucose 1-phosphate <=> dTDP-glucose. dTTP + D-Glucose 1-phosphate <=> Diphosphate + dTDP-glucose (R02328, EC 2.7.7.24). Catalysed by glucose-1-phosphate thymidylyltransferase: rmlA (CMM_1013).
Step 2: dTDP-glucose <=> dTDP-4-oxo-6-deoxy-D-glucose. dTDP-glucose <=> dTDP-4-oxo-6-deoxy-D-glucose + H2O (R06513, EC 4.2.1.46). Catalysed by dTDP-glucose 4,6-dehydratase: rmlB (CMM_1010).
Step 3: dTDP-4-oxo-6-deoxy-D-glucose <=> dTDP-4-dehydro-beta-L-rhamnose (R06514, EC 5.1.3.13). Catalysed by dTDP-4-dehydrorhamnose 3,5-epimerase: rmlC (CMM_1012).
Step 4: dTDP-4-dehydro-beta-L-rhamnose <=> dTDP-L-rhamnose. dTDP-L-rhamnose + NADP+ <=> dTDP-4-dehydro-beta-L-rhamnose + NADPH + H+ (R02777, EC 1.1.1.133). Catalysed by dTDP-4-dehydrorhamnose reductase: rmlD (CMM_1009).

## Reaction sequence 30
Step 1: Octanoyl-[acp] <=> [Lipoyl-carrier protein E2]-N6-octanoyl-L-lysine. Octanoyl-[acp] + Lipoyl-carrier protein E2 <=> [Lipoyl-carrier protein E2]-N6-octanoyl-L-lysine + Acyl-carrier protein (R12427, EC 2.3.1.181). Catalysed by lipoyl(octanoyl) transferase: lipB (CMM_1209).
Step 2: [Lipoyl-carrier protein E2]-N6-octanoyl-L-lysine <=> Enzyme N6-(dihydrolipoyl)lysine. [Lipoyl-carrier protein E2]-N6-octanoyl-L-lysine + [Fe-S] cluster scaffold protein carrying a [4Fe-4S]2+ cluster + 2 S-Adenosyl-L-methionine + 2 Reduced [2Fe-2S] ferredoxin + 8 H+ <=> Enzyme N6-(dihydrolipoyl)lysine + [Fe-S] cluster scaffold protein + 2 Hydrogen sulfide + 4 Fe2+ + 2 L-Methionine + 2 5'-Deoxyadenosine + 2 Oxidized [2Fe-2S] ferredoxin (R12423, EC 2.8.1.8). Catalysed by lipoyl synthase: lipA (CMM_1208).
Step 3: From the substrate of step 1: Octanoyl-[acp] <=> [Glycine cleavage system H]-N6-octanoyl-L-lysine. Octanoyl-[acp] + Glycine cleavage system H <=> [Glycine cleavage system H]-N6-octanoyl-L-lysine + Acyl-carrier protein (R12428, EC 2.3.1.181). Catalysed by lipoyl(octanoyl) transferase: lipB.
Step 4: [Glycine cleavage system H]-N6-octanoyl-L-lysine <=> Dihydrolipoylprotein. [Glycine cleavage system H]-N6-octanoyl-L-lysine + [Fe-S] cluster scaffold protein carrying a [4Fe-4S]2+ cluster + 2 S-Adenosyl-L-methionine + 2 Reduced [2Fe-2S] ferredoxin + 8 H+ <=> Dihydrolipoylprotein + [Fe-S] cluster scaffold protein + 2 Hydrogen sulfide + 4 Fe2+ + 2 L-Methionine + 2 5'-Deoxyadenosine + 2 Oxidized [2Fe-2S] ferredoxin (R12424, EC 2.8.1.8). Catalysed by lipoyl synthase: lipA.

## Reaction sequence 31
Step 1: 5-(2-Hydroxyethyl)-4-methylthiazole <=> 4-Methyl-5-(2-phosphooxyethyl)thiazole. ATP + 5-(2-Hydroxyethyl)-4-methylthiazole <=> ADP + 4-Methyl-5-(2-phosphooxyethyl)thiazole (R04448, EC 2.7.1.50). Catalysed by hydroxyethylthiazole kinase: thiM (CMM_2115).
Step 2: New starting compound: 4-Amino-5-hydroxymethyl-2-methylpyrimidine <=> 4-Amino-2-methyl-5-(phosphooxymethyl)pyrimidine. ATP + 4-Amino-5-hydroxymethyl-2-methylpyrimidine <=> ADP + 4-Amino-2-methyl-5-(phosphooxymethyl)pyrimidine (R03471, EC 2.7.1.49). Catalysed by hydroxymethylpyrimidine kinase / phosphomethylpyrimidine kinase / thiamine-phosphate diphosphorylase: thiED (CMM_2116).
Step 3: 4-Amino-2-methyl-5-(phosphooxymethyl)pyrimidine <=> 4-Amino-5-hydroxymethyl-2-methylpyrimidine diphosphate. ATP + 4-Amino-2-methyl-5-(phosphooxymethyl)pyrimidine <=> ADP + 4-Amino-5-hydroxymethyl-2-methylpyrimidine diphosphate (R04509, EC 2.7.4.7). Catalysed by hydroxymethylpyrimidine kinase / phosphomethylpyrimidine kinase / thiamine-phosphate diphosphorylase: thiED.
Step 4: 4-Amino-5-hydroxymethyl-2-methylpyrimidine diphosphate + 4-Methyl-5-(2-phosphooxyethyl)thiazole <=> Thiamin monophosphate. 4-Amino-5-hydroxymethyl-2-methylpyrimidine diphosphate + 4-Methyl-5-(2-phosphooxyethyl)thiazole <=> Diphosphate + Thiamin monophosphate (R03223, EC 2.5.1.3). Catalysed by hydroxymethylpyrimidine kinase / phosphomethylpyrimidine kinase / thiamine-phosphate diphosphorylase: thiED.

## Reaction sequence 32
Step 1: 3-Phospho-D-glycerate <=> 3-Phosphonooxypyruvate. 3-Phospho-D-glycerate + NAD+ <=> 3-Phosphonooxypyruvate + NADH + H+ (R01513, EC 1.1.1.95). Catalysed by D-3-phosphoglycerate dehydrogenase / 2-oxoglutarate reductase: serA (CMM_1100).
Step 2: 3-Phosphonooxypyruvate <=> O-Phospho-L-serine. O-Phospho-L-serine + 2-Oxoglutarate <=> 3-Phosphonooxypyruvate + L-Glutamate (R04173, EC 2.6.1.52). Catalysed by phosphoserine aminotransferase: serC (CMM_2469).
Step 3: O-Phospho-L-serine <=> L-Serine. O-Phospho-L-serine + H2O <=> L-Serine + Orthophosphate (R00582, EC 3.1.3.3). Catalysed by phosphoserine phosphatase: serB2 (CMM_1720).

## Reaction sequence 33
Step 1: Dimethylallyl diphosphate + Isopentenyl diphosphate <=> Geranyl diphosphate. Dimethylallyl diphosphate + Isopentenyl diphosphate <=> Diphosphate + Geranyl diphosphate (R01658, EC 2.5.1.1). Catalysed by geranylgeranyl diphosphate synthase, type I: CMM_1870; geranylgeranyl diphosphate synthase, type II: crtE (CMM_2888).
Step 2: Geranyl diphosphate + Isopentenyl diphosphate <=> trans,trans-Farnesyl diphosphate. Geranyl diphosphate + Isopentenyl diphosphate <=> Diphosphate + trans,trans-Farnesyl diphosphate (R02003, EC 2.5.1.10). Catalysed by geranylgeranyl diphosphate synthase, type I: CMM_1870; geranylgeranyl diphosphate synthase, type II: crtE.
Step 3: trans,trans-Farnesyl diphosphate + Isopentenyl diphosphate <=> Geranylgeranyl diphosphate. trans,trans-Farnesyl diphosphate + Isopentenyl diphosphate <=> Diphosphate + Geranylgeranyl diphosphate (R02061, EC 2.5.1.29). Catalysed by geranylgeranyl diphosphate synthase, type I: CMM_1870; geranylgeranyl diphosphate synthase, type II: crtE.

## Reaction sequence 34
Step 1: L-Glutamate <=> L-Glutamyl 5-phosphate. ATP + L-Glutamate <=> ADP + L-Glutamyl 5-phosphate (R00239, EC 2.7.2.11). Catalysed by glutamate 5-kinase: proB (CMM_1492).
Step 2: L-Glutamyl 5-phosphate <=> L-Glutamate 5-semialdehyde. L-Glutamate 5-semialdehyde + Orthophosphate + NADP+ <=> L-Glutamyl 5-phosphate + NADPH + H+ (R03313, EC 1.2.1.41). Catalysed by glutamate-5-semialdehyde dehydrogenase: proA (CMM_1493).
Step 3: L-Glutamate 5-semialdehyde <=> (S)-1-Pyrroline-5-carboxylate. L-Glutamate 5-semialdehyde <=> (S)-1-Pyrroline-5-carboxylate + H2O (R03314). Non-enzymatic.
Step 4: (S)-1-Pyrroline-5-carboxylate <=> L-Proline. L-Proline + NADP+ <=> (S)-1-Pyrroline-5-carboxylate + NADPH + H+ (R01251, EC 1.5.1.2). Catalysed by pyrroline-5-carboxylate reductase: proC (CMM_0544).

## Reaction sequence 35
Step 1: D-Fructose 6-phosphate <=> D-Mannose 6-phosphate. D-Mannose 6-phosphate <=> D-Fructose 6-phosphate (R00772, EC 5.3.1.8). Catalysed by mannose-6-phosphate isomerase: manA (CMM_1027).
Step 2: D-Mannose 6-phosphate <=> D-Mannose 1-phosphate (R01818, EC 5.4.2.8). Catalysed by phosphomannomutase: manB (CMM_0988), CMM_1034.
Step 3: D-Mannose 1-phosphate <=> GDP-mannose. GTP + D-Mannose 1-phosphate <=> Diphosphate + GDP-mannose (R00885, EC 2.7.7.13). Catalysed by mannose-1-phosphate guanylyltransferase: manC (CMM_0974).

## Reaction sequence 36
Step 1: L-Serine <=> O-Acetyl-L-serine. L-Serine + Acetyl-CoA <=> O-Acetyl-L-serine + CoA (R00586, EC 2.3.1.30). Catalysed by serine O-acetyltransferase: cysE (CMM_0654), wcmM (CMM_1607).
Step 2: O-Acetyl-L-serine + Hydrogen sulfide <=> L-Cysteine. O-Acetyl-L-serine + Hydrogen sulfide <=> L-Cysteine + Acetate (R00897, EC 2.5.1.47). Catalysed by cysteine synthase: cysK (CMM_0653).

## Reaction sequence 37
Step 1: Acetyl-CoA <=> Acetyl phosphate. Acetyl-CoA + Orthophosphate <=> CoA + Acetyl phosphate (R00230, EC 2.3.1.8). Catalysed by phosphate acetyltransferase: ptaA (CMM_0895).
Step 2: Acetyl phosphate <=> Acetate. ATP + Acetate <=> ADP + Acetyl phosphate (R00315, EC 2.7.2.1). Catalysed by acetate kinase: ackA (CMM_0896).

## Reaction sequence 38
Step 1: L-Proline <=> (S)-1-Pyrroline-5-carboxylate. L-Proline + Quinone <=> (S)-1-Pyrroline-5-carboxylate + Hydroquinone (R01253, EC 1.5.5.2). Catalysed by RHH-type transcriptional regulator, proline utilization regulon repressor / proline dehydrogenase / delta 1-pyrroline-5-carboxylate dehydrogenase: putA (CMM_0619).
Step 2: (S)-1-Pyrroline-5-carboxylate <=> L-Glutamate 5-semialdehyde. L-Glutamate 5-semialdehyde <=> (S)-1-Pyrroline-5-carboxylate + H2O (R03314). Non-enzymatic.
Step 3: L-Glutamate 5-semialdehyde <=> L-Glutamate. L-Glutamate 5-semialdehyde + NADP+ + H2O <=> L-Glutamate + NADPH + H+ (R13148, EC 1.2.1.88). Catalysed by RHH-type transcriptional regulator, proline utilization regulon repressor / proline dehydrogenase / delta 1-pyrroline-5-carboxylate dehydrogenase: putA.

## Reaction sequence 39
Step 1: GDP-mannose <=> GDP-4-dehydro-6-deoxy-D-mannose. GDP-mannose <=> GDP-4-dehydro-6-deoxy-D-mannose + H2O (R00888, EC 4.2.1.47). Catalysed by GDPmannose 4,6-dehydratase: gmdA (CMM_1600).
Step 2: GDP-4-dehydro-6-deoxy-D-mannose <=> GDP-L-fucose. GDP-L-fucose + NADP+ <=> GDP-4-dehydro-6-deoxy-D-mannose + NADPH + H+ (R05692, EC 1.1.1.271). Catalysed by GDP-L-fucose synthase: fclA (CMM_1599).

## Reaction sequence 40 (genes listed for only part of it)
Step 1: Palmitoyl-CoA <=> trans-Hexadec-2-enoyl-CoA. Palmitoyl-CoA + FAD <=> trans-Hexadec-2-enoyl-CoA + FADH2 (R01279, EC 1.3.3.6). Catalysed by acyl-CoA oxidase: CMM_0813.
Step 2: trans-Hexadec-2-enoyl-CoA <=> (S)-3-Hydroxyhexadecanoyl-CoA. Reaction R04738. No gene is listed for this step.
Step 3: (S)-3-Hydroxyhexadecanoyl-CoA <=> 3-Oxopalmitoyl-CoA. Reaction R04737. No gene is listed for this step.
Step 4: 3-Oxopalmitoyl-CoA <=> Tetradecanoyl-CoA + Acetyl-CoA. Tetradecanoyl-CoA + Acetyl-CoA <=> CoA + 3-Oxopalmitoyl-CoA (R03991, EC 2.3.1.16). Catalysed by acetyl-CoA acyltransferase: fadA (CMM_1662).
Step 5: Tetradecanoyl-CoA <=> trans-Tetradec-2-enoyl-CoA. Tetradecanoyl-CoA + FAD <=> trans-Tetradec-2-enoyl-CoA + FADH2 (R03990, EC 1.3.3.6). Catalysed by acyl-CoA oxidase: CMM_0813.
Step 6: trans-Tetradec-2-enoyl-CoA <=> (S)-3-Hydroxytetradecanoyl-CoA. Reaction R04740. No gene is listed for this step.
Step 7: (S)-3-Hydroxytetradecanoyl-CoA <=> 3-Oxotetradecanoyl-CoA. Reaction R04739. No gene is listed for this step.
Step 8: 3-Oxotetradecanoyl-CoA <=> Lauroyl-CoA + Acetyl-CoA. Lauroyl-CoA + Acetyl-CoA <=> CoA + 3-Oxotetradecanoyl-CoA (R03858, EC 2.3.1.16). Catalysed by acetyl-CoA acyltransferase: fadA.
Step 9: Lauroyl-CoA <=> 2-trans-Dodecenoyl-CoA. Lauroyl-CoA + FAD <=> 2-trans-Dodecenoyl-CoA + FADH2 (R03857, EC 1.3.3.6). Catalysed by acyl-CoA oxidase: CMM_0813.
Step 10: 2-trans-Dodecenoyl-CoA <=> (S)-3-Hydroxydodecanoyl-CoA. Reaction R04170. No gene is listed for this step.
Step 11: (S)-3-Hydroxydodecanoyl-CoA <=> 3-Oxododecanoyl-CoA. Reaction R04741. No gene is listed for this step.
Step 12: 3-Oxododecanoyl-CoA <=> Decanoyl-CoA + Acetyl-CoA. Decanoyl-CoA + Acetyl-CoA <=> CoA + 3-Oxododecanoyl-CoA (R04742, EC 2.3.1.16). Catalysed by acetyl-CoA acyltransferase: fadA.
Step 13: Decanoyl-CoA <=> trans-Dec-2-enoyl-CoA. Decanoyl-CoA + FAD <=> trans-Dec-2-enoyl-CoA + FADH2 (R04754, EC 1.3.3.6). Catalysed by acyl-CoA oxidase: CMM_0813.
Step 14: trans-Dec-2-enoyl-CoA <=> (S)-Hydroxydecanoyl-CoA. Reaction R04744. No gene is listed for this step.
Step 15: (S)-Hydroxydecanoyl-CoA <=> 3-Oxodecanoyl-CoA. Reaction R04743. No gene is listed for this step.
Step 16: 3-Oxodecanoyl-CoA <=> Octanoyl-CoA + Acetyl-CoA. Octanoyl-CoA + Acetyl-CoA <=> CoA + 3-Oxodecanoyl-CoA (R03778, EC 2.3.1.16). Catalysed by acetyl-CoA acyltransferase: fadA.
Step 17: Octanoyl-CoA <=> trans-Oct-2-enoyl-CoA. Octanoyl-CoA + FAD <=> trans-Oct-2-enoyl-CoA + FADH2 (R03777, EC 1.3.3.6). Catalysed by acyl-CoA oxidase: CMM_0813.
Step 18: trans-Oct-2-enoyl-CoA <=> (S)-3-Hydroxyoctanoyl-CoA. Reaction R04746. No gene is listed for this step.
Step 19: (S)-3-Hydroxyoctanoyl-CoA <=> 3-Oxooctanoyl-CoA. Reaction R04745. No gene is listed for this step.
Step 20: 3-Oxooctanoyl-CoA <=> Hexanoyl-CoA + Acetyl-CoA. Hexanoyl-CoA + Acetyl-CoA <=> CoA + 3-Oxooctanoyl-CoA (R04747, EC 2.3.1.16). Catalysed by acetyl-CoA acyltransferase: fadA.
Step 21: Hexanoyl-CoA <=> trans-Hex-2-enoyl-CoA. Hexanoyl-CoA + FAD <=> trans-Hex-2-enoyl-CoA + FADH2 (R04751, EC 1.3.3.6). Catalysed by acyl-CoA oxidase: CMM_0813.
Step 22: trans-Hex-2-enoyl-CoA <=> (S)-Hydroxyhexanoyl-CoA. Reaction R04749. No gene is listed for this step.
Step 23: (S)-Hydroxyhexanoyl-CoA <=> 3-Oxohexanoyl-CoA. Reaction R04748. No gene is listed for this step.
Step 24: 3-Oxohexanoyl-CoA <=> Butanoyl-CoA + Acetyl-CoA. Acetyl-CoA + Butanoyl-CoA <=> CoA + 3-Oxohexanoyl-CoA (R01177, EC 2.3.1.16). Catalysed by acetyl-CoA acyltransferase: fadA.
Step 25: Butanoyl-CoA <=> Crotonoyl-CoA. Butanoyl-CoA + FAD <=> FADH2 + Crotonoyl-CoA (R01175, EC 1.3.3.6). Catalysed by acyl-CoA oxidase: CMM_0813.
Step 26: Crotonoyl-CoA <=> (S)-3-Hydroxybutanoyl-CoA. Reaction R03026. No gene is listed for this step.
Step 27: (S)-3-Hydroxybutanoyl-CoA <=> Acetoacetyl-CoA. Reaction R01975. No gene is listed for this step.
Step 28: Acetoacetyl-CoA <=> Acetyl-CoA. 2 Acetyl-CoA <=> CoA + Acetoacetyl-CoA (R00238, EC 2.3.1.16). Catalysed by acetyl-CoA acyltransferase: fadA.

## Reaction sequence 41 (genes listed for only part of it)
Step 1: L-Glutamate <=> L-Glutamyl-tRNA(Glu). tRNA(Glu) + L-Glutamate + ATP <=> L-Glutamyl-tRNA(Glu) + Diphosphate + AMP (R05578, EC 6.1.1.17). Catalysed by glutamyl-tRNA synthetase: gluS (CMM_1108).
Step 2: L-Glutamyl-tRNA(Glu) <=> (S)-4-Amino-5-oxopentanoate. L-Glutamyl-tRNA(Glu) + NADPH + H+ <=> (S)-4-Amino-5-oxopentanoate + tRNA(Glu) + NADP+ (R04109, EC 1.2.1.70). Catalysed by glutamyl-tRNA reductase: hemA (CMM_0586).
Step 3: (S)-4-Amino-5-oxopentanoate <=> 5-Aminolevulinate. 5-Aminolevulinate <=> (S)-4-Amino-5-oxopentanoate (R02272, EC 5.4.3.8). Catalysed by glutamate-1-semialdehyde 2,1-aminomutase: hemL (CMM_0599).
Step 4: 5-Aminolevulinate <=> Porphobilinogen. 2 5-Aminolevulinate <=> Porphobilinogen + 2 H2O (R00036, EC 4.2.1.24). Catalysed by porphobilinogen synthase: hemB (CMM_0598).
Step 5: Porphobilinogen <=> Hydroxymethylbilane. 4 Porphobilinogen + H2O <=> Hydroxymethylbilane + 4 Ammonia (R00084, EC 2.5.1.61). Catalysed by hydroxymethylbilane synthase: hemC (CMM_0596).
Step 6: Hydroxymethylbilane <=> Uroporphyrinogen III. Hydroxymethylbilane <=> Uroporphyrinogen III + H2O (R03165, EC 4.2.1.75). Catalysed by uroporphyrinogen-III synthase: hemD (CMM_0597).
Step 7: Uroporphyrinogen III <=> Coproporphyrinogen III. Uroporphyrinogen III <=> Coproporphyrinogen III + 4 CO2 (R03197, EC 4.1.1.37). Catalysed by uroporphyrinogen decarboxylase: hemE (CMM_0587).
Step 8: Coproporphyrinogen III <=> Protoporphyrinogen IX. Reaction R03220 or R06895. No gene is listed for this step.
Step 9: Protoporphyrinogen IX <=> Protoporphyrin. Protoporphyrinogen IX + 3 Oxygen <=> Protoporphyrin + 3 Hydrogen peroxide (R03222, EC 1.3.3.4). Catalysed by protoporphyrinogen/coproporphyrinogen III oxidase: hemY (CMM_0588).
Step 10: Protoporphyrin <=> Heme. Protoporphyrin + Fe2+ <=> Heme + 2 H+ (R00310, EC 4.98.1.1). Catalysed by protoporphyrin/coproporphyrin ferrochelatase: hemH (CMM_0595).

## Reaction sequence 42
Step 1: GTP <=> 2,5-Diamino-6-(5-phospho-D-ribosylamino)pyrimidin-4(3H)-one. GTP + 4 H2O <=> Formate + 2,5-Diamino-6-(5-phospho-D-ribosylamino)pyrimidin-4(3H)-one + 2 Orthophosphate (R00425, EC 3.5.4.25). Catalysed by 3,4-dihydroxy 2-butanone 4-phosphate synthase / GTP cyclohydrolase II: ribAB (CMM_0961).

The pathway described above: Metabolic pathways - Clavibacter michiganensis subsp. michiganensis
KEGG pathway cmi01100
